One subsystem of 571933.10 (emmamglass/ProbioticsAndWomensHealth), a genome-scale metabolic model of Piscibacillus halophilus: 11 reactions and 13 genes.
The model file names no subsystems; reactions are grouped by the subsystem or pathway that their identifiers have in BiGG, VMH, KEGG or MetaCyc, so a group may be only a fragment of its pathway.
The model names genes by KEGG entries, such as vig:BKP57_13915. These are probably homologs, not this organism's own genes.

reaction | equation | compartment | EC | gene rule | PMID
Hydroxymethylpyrimidine Kinase (Phosphorylating) | Toxopyrimidine + ATP <-> ADP + H+ + 4-Amino-5-phosphomethyl-2-methylpyrimidine | cytosol | 2.7.1.49 | vig:BKP57_13915 | -
Hydroxymethylpyrimidine Phosphokinase | ATP + 4-Amino-5-phosphomethyl-2-methylpyrimidine <-> ADP + 4-Amino-2-methyl-5-diphosphomethylpyrimidine | cytosol | 2.7.4.7 | vig:BKP57_13915 | -
Tmp-Ppase | 4-Methyl-5--2-phosphoethyl-thiazole + H+ + 4-Amino-2-methyl-5-diphosphomethylpyrimidine <-> PPi + Thiamine phosphate | cytosol | 2.5.1.3 | oih:OB0472 | -
ATP:thiamin-phosphate phosphotransferase | Thiamine phosphate + ATP -> TPP + ADP | cytosol | 2.7.4.16 | hli:HLI_09405 | -
Thiamin Diphosphate Phosphohydrolase | H2O + TPP <-> Phosphate + H+ + Thiamine phosphate | cytosol | 3.6.1.15 | acit:HPK19_09720 or psuu:Psuf_007680 or lkm:EFP84_11480 or pof:GS400_07800 | -
ATP:thiamine phosphotransferase | ADP + Thiamine phosphate -> Thiamin + ATP | cytosol | 2.7.1.89 | hap:HAPS_1073 | -
Thiamine Pyrophosphokinase | ATP + Thiamin <-> AMP + TPP + H+ | cytosol | 2.7.6.2 | sje:AAV35_007300 | -
Rxnqt-4191.D | H2O + Thiamine phosphate -> Phosphate + H+ + Thiamin | cytosol | 3.1.3.-, 3.1.3.100, 3.1.3.2 | acit:HPK19_09720 or psuu:Psuf_007680 or lkm:EFP84_11480 or vim:GWK91_16360 or pof:GS400_07800 | -
Hydroxyethylthiazole Kinase | 4-Methyl-5--2-hydroxyethyl-thiazole + ATP <-> ADP + H+ + 4-Methyl-5--2-phosphoethyl-thiazole | cytosol | 2.7.1.50 | ocn:CUC15_02430 | -
1-Deoxy-D-Xylulose-5-Phosphate Synthase | Pyruvate + H+ + Glyceraldehyde3-phosphate -> CO2 + 1-deoxy-D-xylulose5-phosphate | cytosol | 2.2.1.7 | vim:GWK91_07015 | -
Thiamin Hydrolase | Toxopyrimidine + 4-Methyl-5--2-hydroxyethyl-thiazole -> H2O + Thiamin | cytosol | 3.5.99.2 | grc:GI584_06380 | -

Genes: vig:BKP57_13915, hli:HLI_09405, hap:HAPS_1073, oih:OB0472, acit:HPK19_09720, psuu:Psuf_007680, lkm:EFP84_11480, vim:GWK91_16360, pof:GS400_07800, ocn:CUC15_02430, vim:GWK91_07015, sje:AAV35_007300, grc:GI584_06380

Subsystem: Thiamine metabolism